1947196.0 (lanl/friendlyNets): Histidine metabolism
Organism: Prevotella sp. UBA6836
6 reactions and 4 genes.
The model file names no subsystems; reactions are grouped by the subsystem or pathway that their identifiers have in BiGG, VMH, KEGG or MetaCyc, so a group may be only a fragment of its pathway.

1. 5-Amino-2-oxopentanoate:2-oxoglutarate aminotransferase (rxn02320_c0), EC 2.6.1.9
   2-Oxoglutarate + L-histidinol-phosphate ⇌ imidazole acetol-phosphate + L-Glutamate  (cytosol)
   Genes: MCX4293272.1

2. 1-(5-phospho-D-ribosyl)-ATP:diphosphate phospho-alpha-D-ribosyl-transferase (rxn00789_c0), EC 2.4.2.17
   ATP + PRPP → Phosphoribosyl-ATP + PPi + H+  (cytosol)
   Genes: MCX4293274.1

3. L-Histidinol-phosphate phosphohydrolase (rxn02160_c0), EC 3.1.3.15
   H2O + L-histidinol-phosphate → L-Histidinol + Phosphate  (cytosol)
   Genes: MCX4293276.1

4. L-Histidinol:NAD+ oxidoreductase (rxn02159_c0), EC 1.1.1.23
   NAD + L-Histidinol ⇌ L-Histidinal + NADH + H+  (cytosol)
   Genes: MCX4293273.1

5. L-Histidinal:NAD+ oxidoreductase (rxn00863_c0), EC 1.1.1.23
   H2O + NAD + L-Histidinal → L-Histidine + NADH + 2 H+  (cytosol)
   Genes: MCX4293273.1

6. D-erythro-1-(Imidazol-4-yl)glycerol 3-phosphate hydro-lyase (rxn02473_c0), EC 4.2.1.19
   D-erythro-imidazol-glycerol-phosphate → H2O + imidazole acetol-phosphate  (cytosol)
   Genes: MCX4293276.1